# Phosphotransferase system (PTS) - Enterobacter cloacae subsp. dissolvens SDM
KEGG pathway enl02060
Organism: Enterobacter cloacae subsp. dissolvens SDM (Prokaryotes > Bacteria > Enterobacteria > Enterobacter)
Genes are placed on KEGG's reference pathway by orthology. The organism may not use every step.
Class: Environmental Information Processing > Membrane transport

The phosphoenolpyruvate (PEP)-dependent phosphotransferase system (PTS) is a major mechanism used by bacteria for uptake of carbohydrates, particularly hexoses, hexitols, and disaccharides, where the source of energy is from PEP. The PTS consists of two general components, enzyme I (EI) and histidine phosphocarrier protein (HPr), and of membrane-bound sugar specific permeases (enzymes II). Each enzyme II (EII) complex consists of one or two hydrophobic integral membrane domains (domains C and D) and two hydrophilic domains (domains A and B). EII complexes may exist as distinct proteins or as a single multidomain protein. The PTS catalyzes the uptake of carbohydrates and their conversion into their respective phosphoesters during transport. There are four successive phosphoryl transfers in the PTS. Initial autophosphorylation of EI, using PEP as a substrate, is followed by transfer of the phosphoryl group from EI to HPr. EIIA catalyzes the self-phosphoryl transfer from HPr after which the phosphoryl group is transferred to histidine or cysteine residues of EIIB. The sugar is transported through the membrane-bound EIIC and is phosphorylated by the appropriate sugar-specific EIIB.

## Interactions and regulation (reference wiring, genes placed by orthology)
- Key: -> activation, -| inhibition, => induced expression, =| repressed expression, --- binding, -+- dissociation, ..> indirect effect, -/- lost interaction, ... state change.
- A3UG_16475 [ptsI] -> A3UG_16470 [ptsH] (phosphorylation)
- A3UG_16470 [ptsH] -> the complex of A3UG_16480 [crr] + A3UG_08570 [ptsG]; A3UG_06360 [nagE]/A3UG_17785 [nagE]; the complex of A3UG_09750 [malX]/A3UG_16895 [malX]/A3UG_18080 [malX] + A3UG_16480 [crr]; A3UG_11580 [scrA]/A3UG_17050 [scrA]; A3UG_15535 [bglF]; the complex of A3UG_17815 [ascF] + A3UG_16480 [crr]; the complex of A3UG_02565 [treB] + A3UG_16480 [crr]; A3UG_16480 [crr]; the complex of A3UG_03160 [celB] group (A3UG_03160 [celB], A3UG_00250 [celB], A3UG_18350 [celB], A3UG_16660 [celB], A3UG_09070 [celB], A3UG_06985 [celB]) + A3UG_01245 [celA]/A3UG_00255 [celA]/A3UG_09065 [celA] + A3UG_01240 [celC]/A3UG_00240 [celC]/A3UG_09075 [celC]; A3UG_00880 [mtlA]; the complex of A3UG_13725 [manZ] + A3UG_13720 [manY] + A3UG_13715 [manX]; the complex of A3UG_19980 [agaV] + A3UG_19990 [agaE] + A3UG_19985 [agaW] + A3UG_19995 [agaF]; A3UG_19995 [agaF]; the complex of srlE + A3UG_17740 [srlB] + srlA; the complex of ulaA + A3UG_02190 [ulaC]/A3UG_16115 [ulaC] + A3UG_02185 [ulaB]/A3UG_16110 [ulaB]; A3UG_05490 [ptsG] (phosphorylation)
- The complex of A3UG_16480 [crr] + A3UG_08570 [ptsG] is linked to D-Glucose 6-phosphate (relation type not given)
- The complex of A3UG_13725 [manZ] + A3UG_13720 [manY] + A3UG_13715 [manX] is linked to D-Mannose 6-phosphate (relation type not given)
- A3UG_05490 [ptsG] is linked to D-Glucose 6-phosphate (relation type not given)
- A3UG_06360 [nagE]/A3UG_17785 [nagE] is linked to N-Acetyl-D-glucosamine 6-phosphate (relation type not given)
- The complex of A3UG_09750 [malX]/A3UG_16895 [malX]/A3UG_18080 [malX] + A3UG_16480 [crr] is linked to Maltose 6'-phosphate/D-Glucose 6-phosphate (relation type not given)
- A3UG_15535 [bglF] is linked to Arbutin 6-phosphate/Salicin 6-phosphate (relation type not given)
- A3UG_11580 [scrA]/A3UG_17050 [scrA] is linked to Sucrose 6-phosphate (relation type not given)
- The complex of A3UG_17815 [ascF] + A3UG_16480 [crr] is linked to Arbutin 6-phosphate/Salicin 6-phosphate/6-Phospho-beta-D-glucosyl-(1,4)-D-glucose (relation type not given)
- A3UG_19995 [agaF] is linked to D-Galactosamine 6-phosphate (relation type not given)
- The complex of A3UG_19980 [agaV] + A3UG_19990 [agaE] + A3UG_19985 [agaW] + A3UG_19995 [agaF] is linked to N-Acetyl-D-galactosamine 6-phosphate (relation type not given)
- A3UG_16480 [crr] is linked to N-Acetylmuramic acid 6-phosphate (relation type not given)
- The complex of A3UG_02565 [treB] + A3UG_16480 [crr] is linked to alpha,alpha'-Trehalose 6-phosphate (relation type not given)
- The complex of srlE + A3UG_17740 [srlB] + srlA is linked to Sorbitol 6-phosphate (relation type not given)
- A3UG_00880 [mtlA] is linked to D-Mannitol 1-phosphate (relation type not given)
- The complex of ulaA + A3UG_02190 [ulaC]/A3UG_16115 [ulaC] + A3UG_02185 [ulaB]/A3UG_16110 [ulaB] is linked to L-Ascorbate 6-phosphate (relation type not given)
- The complex of A3UG_03160 [celB] group + A3UG_01245 [celA]/A3UG_00255 [celA]/A3UG_09065 [celA] + A3UG_01240 [celC]/A3UG_00240 [celC]/A3UG_09075 [celC] is linked to N,N'-Diacetylchitobiose 6'-phosphate/6-Phospho-beta-D-glucosyl-(1,4)-D-glucose (relation type not given)
- A3UG_16475 [ptsI] -> A3UG_15655 [fruB]/A3UG_16470 [ptsH] (phosphorylation)
- A3UG_15655 [fruB]/A3UG_16470 [ptsH] -> A3UG_15645 [fruA] (phosphorylation)
- D-Glucose is linked to the complex of A3UG_16480 [crr] + A3UG_08570 [ptsG] (relation type not given)
- D-Mannose is linked to the complex of A3UG_13725 [manZ] + A3UG_13720 [manY] + A3UG_13715 [manX] (relation type not given)
- fruK is linked to beta-D-Fructose 1,6-bisphosphate (relation type not given)
- N-Acetyl-D-glucosamine is linked to A3UG_06360 [nagE]/A3UG_17785 [nagE] (relation type not given)
- Maltose/D-Glucose is linked to the complex of A3UG_09750 [malX]/A3UG_16895 [malX]/A3UG_18080 [malX] + A3UG_16480 [crr] (relation type not given)
- D-Glucose/D-Glucoside is linked to A3UG_05490 [ptsG] (relation type not given)
- Sucrose is linked to A3UG_11580 [scrA]/A3UG_17050 [scrA] (relation type not given)
- Arbutin/Salicin is linked to A3UG_15535 [bglF] (relation type not given)
- Arbutin/Salicin/Cellobiose is linked to the complex of A3UG_17815 [ascF] + A3UG_16480 [crr] (relation type not given)
- N-Acetyl-D-galactosamine is linked to the complex of A3UG_19980 [agaV] + A3UG_19990 [agaE] + A3UG_19985 [agaW] + A3UG_19995 [agaF] (relation type not given)
- D-Galactosamine is linked to A3UG_19995 [agaF] (relation type not given)
- Nitrogen is linked to A3UG_20310 [ptsN] (relation type not given)
- A3UG_20320 [ptsO] -> A3UG_20310 [ptsN] (phosphorylation)
- alpha,alpha-Trehalose is linked to the complex of A3UG_02565 [treB] + A3UG_16480 [crr] (relation type not given)
- N-Acetylmuramate is linked to A3UG_16480 [crr] (relation type not given)
- D-Sorbitol is linked to the complex of srlE + A3UG_17740 [srlB] + srlA (relation type not given)
- Mannitol is linked to A3UG_00880 [mtlA] (relation type not given)
- Ascorbate is linked to the complex of ulaA + A3UG_02190 [ulaC]/A3UG_16115 [ulaC] + A3UG_02185 [ulaB]/A3UG_16110 [ulaB] (relation type not given)
- Cellobiose/Chitobiose is linked to the complex of A3UG_03160 [celB] group + A3UG_01245 [celA]/A3UG_00255 [celA]/A3UG_09065 [celA] + A3UG_01240 [celC]/A3UG_00240 [celC]/A3UG_09075 [celC] (relation type not given)

## Genes
- A3UG_16475: phosphoenolpyruvate-protein phosphotransferase [K08483; EC 2.7.3.9]
- A3UG_16470: phosphocarrier protein ptsH [K02784]
- A3UG_05490: PTS system glucose-like transporter subunit IIB [K20118; EC 2.7.1.199]
- A3UG_16480: PTS system glucose-specific transporter subunit IIA [K02777; EC 2.7.1.-]
- A3UG_08570: PTS system glucose-specific transporter subunits IIBC [K02779; EC 2.7.1.199]
- A3UG_06360: PTS system N-acetyl glucosamine specific transporter subunits IICBA [K02804; EC 2.7.1.193]
- A3UG_17785: PTS system N-acetylglucosamine-specific transporter subunit IIBC [K02804; EC 2.7.1.193]
- A3UG_09750: bifunctional PTS system maltose and glucose-specific transporter subunits IICB [K02791; EC 2.7.1.199, 2.7.1.208]
- A3UG_16895: PTS system glucose-like transporter subunit IIB [K02791; EC 2.7.1.199, 2.7.1.208]
- A3UG_18080: PTS system glucose-specific transporter subunits IICB [K02791; EC 2.7.1.199, 2.7.1.208]
- A3UG_11580: PTS system sucrose-specific transporter subuits IIBC [K02810; EC 2.7.1.211]
- A3UG_17050: PTS system, sucrose-specific IIBC component [K02810; EC 2.7.1.211]
- A3UG_15535: PTS system beta-glucoside-specific transporter subunits IIABC [K02757; EC 2.7.1.-]
- A3UG_17815: PTS system cellobiose/arbutin/salicin-specific transporter subunits IIBC [K02753; EC 2.7.1.-]
- A3UG_00095: PTS system alpha-glucoside-specific transporter subunit IICB [K02750; EC 2.7.1.208, 2.7.1.-]
- A3UG_02565: PTS system trehalose(maltose)-specific transporter subunits IIBC [K02819; EC 2.7.1.201]
- A3UG_00880: PTS system mannitol-specific transporter subunit IICBA [K02800; EC 2.7.1.197]
- A3UG_01240: PTS system lactose/cellobiose-specific transporter subunit IIA [K02759; EC 2.7.1.196, 2.7.1.205]
- A3UG_00240: PTS system lactose/cellobiose-specific transporter subunit IIA [K02759; EC 2.7.1.196, 2.7.1.205]
- A3UG_09075: PTS system N,N'-diacetylchitobiose-specific transporter subunit IIA [K02759; EC 2.7.1.196, 2.7.1.205]
- A3UG_01245: cellobiose-specific phosphotransferase enzyme IIB component [K02760; EC 2.7.1.196, 2.7.1.205]
- A3UG_00255: cellobiose-specific phosphotransferase enzyme IIB component [K02760; EC 2.7.1.196, 2.7.1.205]
- A3UG_09065: N,N'-diacetylchitobiose-specific phosphotransferase enzyme IIB component [K02760; EC 2.7.1.196, 2.7.1.205]
- A3UG_03160: PTS system lactose/cellobiose family transporter subunit IIC [K02761]
- A3UG_00250: PTS system lactose/cellobiose family transporter subunit IIC [K02761]
- A3UG_18350: lichenan permease IIC component [K02761]
- A3UG_16660: PTS system lactose/cellobiose family transporter subunit IIC [K02761]
- A3UG_09070: PTS system N,N'-diacetylchitobiose-specific transporter subunit IIC [K02761]
- A3UG_06985: phosphotransferase system system, cellobiose-specific IIC component [K02761]
- A3UG_13715: PTS system mannose-specific transporter subunits IIAB [K02794; EC 2.7.1.191]
- A3UG_13720: PTS system mannose-specific transporter subunit IIC [K02795]
- A3UG_13725: PTS system mannose-specific transporter subunit IID [K02796]
- A3UG_19995: PTS system N-acetylgalactosamine-specific transporter subunit IIA [K02744; EC 2.7.1.-]
- A3UG_19980: PTS system N-acetylgalactosamine-specific transporter subunit IIB [K02745; EC 2.7.1.-]
- A3UG_19985: PTS system N-acetylgalactosamine-specific transporter subunit IIC [K02746]
- A3UG_19990: PTS system N-acetylgalactosamine-specific transporter subunit IID [K02747]
- A3UG_17740: PTS system glucitol/sorbitol-specific transporter subunit IIA [K02781; EC 2.7.1.198]
- srlE (A3UG_17735): PTS system glucitol/sorbitol-specific transporter subunit IIB [K02782; EC 2.7.1.198]
- srlA (A3UG_17730): PTS system glucitol/sorbitol-specific transporter subunit IIC [K02783]
- A3UG_02190: PTS system L-ascorbate-specific transporter subunit IIA [K02821; EC 2.7.1.194]
- A3UG_16115: ascorbate-specific PTS system enzyme IIA [K02821; EC 2.7.1.194]
- A3UG_02185: PTS system L-ascorbate-specific transporter subunit IIB [K02822; EC 2.7.1.194]
- A3UG_16110: ascorbate-specific PTS system enzyme IIB [K02822; EC 2.7.1.194]
- ulaA (A3UG_02180): PTS system ascorbate-specific transporter subunit IIC [K03475]
- ulaA (A3UG_16105): PTS system ascorbate-specific transporter subunit IIC [K03475]
- A3UG_15655: bifunctional PTS system fructose-specific transporter subunit IIA/HPr protein [K11183; EC 2.7.1.202]
- A3UG_15645: PTS system fructose-specific transporter subunits IIBC [K02770; EC 2.7.1.202]
- fruK (A3UG_15650): 1-phosphofructokinase [K00882; EC 2.7.1.56]
- A3UG_20320: phosphocarrier protein NPr [K08485]
- A3UG_20310: PTS system nitrogen regulatory protein IIA(Ntr) [K02806; EC 2.7.1.-]

## Compounds on the reference map, across all species
Pyruvate; D-Glucose; Ascorbate; Phosphoenolpyruvate; Sucrose; D-Glucose 6-phosphate; D-Fructose; D-Galactose; N-Acetyl-D-glucosamine; D-Mannose; Cellobiose; Maltose; Lactose; D-Mannose 6-phosphate; D-Glucosamine; D-Glucosamine 6-phosphate; D-Fructose 1,6-bisphosphate; N-Acetyl-D-glucosamine 6-phosphate; Mannitol; D-Mannitol 1-phosphate; alpha,alpha'-Trehalose 6-phosphate; Nitrogen; D-Sorbitol; alpha,alpha-Trehalose; D-Fructose 1-phosphate; Sorbitol 6-phosphate; D-Galactose 6-phosphate; N-Acetyl-D-galactosamine; Salicin; Sorbose; Chitobiose; Galactitol; D-Glucoside; D-Galactosamine; N-Acetylmuramate; Sorbose 1-phosphate; Maltose 6'-phosphate; 2-Amino-2-deoxy-D-gluconate; 6-Phospho-beta-D-glucosyl-(1,4)-D-glucose; Lactose 6'-phosphate; Arbutin; Arbutin 6-phosphate; Salicin 6-phosphate; Galactitol 1-phosphate; N-Acetyl-D-galactosamine 6-phosphate; D-Galactosamine 6-phosphate; 2-O-(alpha-D-Mannosyl)-D-glycerate; L-Ascorbate 6-phosphate; Fructoselysine; Fructoselysine 6-phosphate; Sucrose 6-phosphate; N-Acetylmuramic acid 6-phosphate; 2-O-(6-Phospho-alpha-mannosyl)-D-glycerate; D-Glucosaminate-6-phosphate; Glucoselysine; Glucoselysine-6-phosphate; N,N'-Diacetylchitobiose 6'-phosphate

## Related pathways
- Fructose and mannose metabolism
